Path2Models BMID000000141154: Reactions with no subsystem (part 3 of 4)
Organism: Haemophilus parainfluenzae (strain T3T1)
509 reactions and 270 genes.

253. MNXR9564_i, EC 1.14.11.34
   H(+) + N(omega)-hydroxyarginine + CO(2) + succinate(2-) <=> 2-oxoglutarate + dioxygen + L-argininium(1+)  (intracellular)

254. MNXR3069_i, EC 1.1.1.42
   D-threo-isocitrate(3-) + NADP(+) <=> CO(2) + 2-oxoglutarate + NADPH  (intracellular)
   Genes: MetaCyc_GH07_998_MONOMER

255. MNXR19386_i, EC 2.3.1.180
   CoA + CO(2) + an acetoacetyl-[acp] <=> acetyl-CoA(4-) + a malonyl-[acp]  (intracellular)
   Genes: MetaCyc_GH07_247_MONOMER or MetaCyc_GH07_1495_MONOMER

256. MNXR37885_i, EC 2.3.1.41
   CO(2) + a 3-oxo-palmitoyl-[acp] + holo-[acyl-carrier protein] <=> a myristoyl-[acp] + a malonyl-[acp]  (intracellular)

257. MNXR37202_i, EC 2.3.1.-
   (KDO)2-(palmitoleoyl-myristoyl)-lipid A + holo-[acyl-carrier protein] <=> a myristoyl-[acp] + (KDO)2-(palmitoleoyl)-lipid IVA  (intracellular)
   Genes: MetaCyc_GH07_1953_MONOMER

258. MNXR37201_i, EC 2.3.1.-
   holo-[acyl-carrier protein] + Kdo2-lipid A(6-) <=> (KDO)2-(lauroyl)-lipid IVA + a myristoyl-[acp]  (intracellular)
   Genes: MetaCyc_GH07_1953_MONOMER

259. MNXR23953_i, EC 1.3.1.9
   H(+) + NADH(2-) + a trans tetradec-2-enoyl-[acp] <=> a myristoyl-[acp] + NAD(+)  (intracellular)

260. MNXR22689_i, EC 1.1.1.1
   H(+) + NADH(2-) + 3-indoleglycolaldehyde <=> NAD(+) + indole-3-glycol  (intracellular)
   Genes: MetaCyc_GH07_327_MONOMER

261. MNXR22908_i, EC 1.1.1.1
   H(+) + NADH(2-) + 2-methylbutanal <=> 2-methylbutan-1-ol + NAD(+)  (intracellular)
   Genes: MetaCyc_GH07_327_MONOMER

262. MNXR20696_i, EC 1.16.1.-
   H(+) + Cu(+) + NAD(+) <=> NADH(2-) + Cu(2+)  (intracellular)
   Genes: MetaCyc_GH07_956_MONOMER

263. MNXR21032_i, EC 1.1.1.1
   H(+) + NADH(2-) + (5-hydroxyindol-3-yl)acetaldehyde <=> NAD(+) + 5-hydroxytryptophol  (intracellular)
   Genes: MetaCyc_GH07_327_MONOMER

264. MNXR62675_i, EC 1.2.1.-
   H(+) + NADH(2-) + propanoyl-CoA <=> CoA + NAD(+) + propanal  (intracellular)

265. MNXR22917_i, EC 1.8.1.4
   H(+) + NADH(2-) + a [2-oxoglutarate dehydrogenase E2 protein] N6-lipoyl-L-lysine <=> a [2-oxoglutarate dehydrogenase E2 protein] N6-dihydrolipoyl-L-lysine + NAD(+)  (intracellular)

266. fluoroacetaldehyde:NAD+ oxidoreductase, EC 1.2.1.69
   H2O + fluoroacetaldehyde + NAD(+) <=> 2 H(+) + NADH(2-) + fluoroacetate  (intracellular)

267. MNXR9877_i, EC 3.6.1.18, 3.6.1.22, 3.6.1.9
   2 H(+) + AMP + NMNH <=> NADH(2-) + H2O  (intracellular)
   Genes: MetaCyc_GH07_894_MONOMER

268. MNXR23954_i, EC 1.3.1.9
   H(+) + NADH(2-) + a trans hexadecenoyl-[acp] <=> a palmitoyl-[acp] + NAD(+)  (intracellular)

269. MNXR37887_i, EC 3.1.2.14
   H2O + a palmitoyl-[acp] <=> H(+) + palmitate + holo-[acyl-carrier protein]  (intracellular)

270. MNXR37884_i, EC 2.3.1.41
   CO(2) + a 3-oxo-myristoyl-[acp] + holo-[acyl-carrier protein] <=> a dodecanoyl-[acp] + a malonyl-[acp]  (intracellular)

271. MNXR37883_i, EC 2.3.1.41
   CO(2) + a 3-oxo-dodecanoyl-[acp] + holo-[acyl-carrier protein] <=> a decanoyl-[acp] + a malonyl-[acp]  (intracellular)

272. MNXR23951_i, EC 1.3.1.9
   H(+) + NADH(2-) + a trans-Δ2-decenoyl-[acp] <=> a decanoyl-[acp] + NAD(+)  (intracellular)

273. MNXR23952_i, EC 1.3.1.9
   H(+) + NADH(2-) + a trans dodec-2-enoyl-[acp] <=> a dodecanoyl-[acp] + NAD(+)  (intracellular)

274. MNXR23950_i, EC 1.3.1.9
   H(+) + NADH(2-) + a trans oct-2-enoyl-[acp] <=> an octanoyl-[acp] + NAD(+)  (intracellular)

275. MNXR37882_i, EC 2.3.1.41
   CO(2) + a 3-oxo-decanoyl-[acp] + holo-[acyl-carrier protein] <=> an octanoyl-[acp] + a malonyl-[acp]  (intracellular)

276. MNXR37881_i, EC 2.3.1.41
   CO(2) + a 3-oxo-octanoyl-[acp] + holo-[acyl-carrier protein] <=> a malonyl-[acp] + a hexanoyl-[acp]  (intracellular)

277. MNXR37880_i, EC 2.3.1.41
   CO(2) + a 3-oxo-hexanoyl-[acp] + holo-[acyl-carrier protein] <=> a butyryl-[acp] + a malonyl-[acp]  (intracellular)

278. MNXR23948_i, EC 1.3.1.9
   H(+) + NADH(2-) + a crotonyl-[acp] <=> a butyryl-[acp] + NAD(+)  (intracellular)

279. MNXR23949_i, EC 1.3.1.9
   H(+) + NADH(2-) + a trans hex-2-enoyl-[acp] <=> a hexanoyl-[acp] + NAD(+)  (intracellular)

280. MNXR37315_i, EC 2.3.1.41
   a 3-oxo-cis-Δ7-tetradecenoyl-[acp] + CO(2) + holo-[acyl-carrier protein] <=> a cis-Δ5-dodecenoyl-[acp] + a malonyl-[acp]  (intracellular)

281. MNXR24132_i, EC 1.3.1.10
   H(+) + a trans-Δ3-cis-Δ5-dodecenoyl-[acp] + NADPH <=> a cis-Δ5-dodecenoyl-[acp] + NADP(+)  (intracellular)

282. NADPH2:quinone oxidoreductase, EC 1.6.5.5
   a quinone + NADPH <=> NADP(+) + semiquinone  (intracellular)
   Genes: MetaCyc_GH07_1475_MONOMER

283. MNXR5632_i, EC 1.1.1.-, 1.1.1.42
   H(+) + oxalatosuccinate(3-) + NADPH <=> D-threo-isocitrate(3-) + NADP(+)  (intracellular)

284. MNXR3074_i, EC 4.1.3.1
   D-threo-isocitrate(3-) <=> succinate(2-) + glyoxylate  (intracellular)

285. MNXR62931_i, EC 1.4.3.19
   H(+) + 2-iminoacetate + H2O <=> NH4(+) + glyoxylate  (intracellular)

286. MNXR37222_i, EC 2.5.1.61
   4 H(+) + H2O + 4 porphobilinogen(1-) <=> 4 H(+) + 4 NH4(+) + hydroxymethylbilane  (intracellular)
   Genes: MetaCyc_GH07_506_MONOMER

287. MNXR32575_i, EC 4.2.1.75
   H2O + uroporphyrinogen III(8-) <=> hydroxymethylbilane  (intracellular)
   Genes: MetaCyc_GH07_507_MONOMER

288. MNXR24226_i
   H(+) + NH4(+) <=> NH4(+)  (intracellular)

289. MNXR24109_i, EC 3.5.4.-
   H2O + [tRNAArg2]-adenosine34 <=> NH4(+) + [tRNAArg2]-inosine34  (intracellular)
   Genes: MetaCyc_GH07_101_MONOMER

290. MNXR24220_i, EC 1.7.2.2
   7 H(+) + nitrite + 6 a reduced cytochrome c552 <=> 6 an oxidized cytochrome c552 + NH4(+) + 2 H2O  (intracellular)
   Genes: MetaCyc_GH07_82_MONOMER

291. MNXR61471_i, EC 1.7.2.2
   7 H(+) + nitrite + 6 a reduced c-type cytochrome <=> NH4(+) + 2 H2O + 6 ferricytochrome c  (intracellular)

292. MNXR61915_i, EC 1.11.1.5
   2 H2O + 2 ferricytochrome c <=> 2 a reduced c-type cytochrome + hydrogen peroxide  (intracellular)
   Genes: MetaCyc_GH07_1172_MONOMER

293. R02508, EC 2.5.1.48
   H(+) + succinate(2-) + cystathionine <=> L-cysteine zwitterion + O-succinyl-L-homoserinate(1-)  (intracellular)
   Genes: PARA_12220

294. O3-acetyl-L-serine:thiosulfate 2-amino-2-carboxyethyltransferase (reducing, L-cysteine-forming), EC 2.5.1.47, 2.5.1.49, 4.2.99.8
   H(+) + thioredoxin + trioxidosulfanidosulfate(1-) + O-acetyl-L-serine zwitterion <=> thioredoxin disulfide + acetate + L-cysteine zwitterion + HSO(3)(-)  (intracellular)
   Genes: PARA_07890 or PARA_19430

295. O3-Acetyl-L-serine acetate-lyase (adding hydrogen sulfide), EC 2.5.1.47
   2 H(+) + acetate + L-selenocysteine zwitterion <=> H(+) + O-acetyl-L-serine zwitterion + hydrogen selenide  (intracellular)
   Genes: MetaCyc_GH07_462_MONOMER

296. MNXR21031_i
   (5-hydroxyindol-3-yl)acetaldehyde + L-cysteine zwitterion <=> 5-hydroxyindole thiazolidine carboxylate + H2O  (intracellular)

297. MNXR49832_i, EC 2.8.1.7
   L-cysteine zwitterion + a [ThiI sulfur-carrier protein]-L-cysteine <=> a [ThiI sulfur-carrier protein]-S-sulfanylcysteine + L-alanine zwitterion  (intracellular)
   Genes: MetaCyc_GH07_1136_MONOMER

298. MNXR24016_i
   a ThiI sulfur-carrier protein + AMP + a thiocarboxy-adenylated-[ThiS-Protein] <=> a [ThiI sulfur-carrier protein]-S-sulfanylcysteine + a carboxy-adenylated-[ThiS sulfur-carrier protein]  (intracellular)

299. MNXR24160_i, EC 2.8.1.7
   L-cysteine zwitterion + an L-cysteine desulfurase <=> L-alanine zwitterion + an [L-cysteine desulfurase]-S-sulfanyl-L-cysteine  (intracellular)
   Genes: MetaCyc_GH07_1136_MONOMER

300. MNXR22178_i, EC 2.8.1.11
   a carboxy-adenylated small subunit of molybdopterin synthase + an [L-cysteine desulfurase]-S-sulfanyl-L-cysteine <=> a thiocarboxylated small subunit of molybdopterin synthase + AMP + an L-cysteine desulfurase  (intracellular)
   Genes: MetaCyc_GH07_1853_MONOMER

301. MNXR63500_i, EC 2.8.1.12
   2 a small subunit of molybdopterin synthase + molybdopterin(3-) <=> 2 a thiocarboxylated small subunit of molybdopterin synthase + precursor Z + H2O  (intracellular)
   Genes: MetaCyc_GH07_1711_MONOMER or MetaCyc_GH07_1712_MONOMER

302. MNXR9544_i, EC 4.1.99.18
   diphosphate(3-) + precursor Z <=> GTP  (intracellular)
   Genes: MetaCyc_GH07_1714_MONOMER

303. MNXR49618_i
   an L-cysteine desulfurase + S-sulfanyl-[acceptor] <=> an [L-cysteine desulfurase]-S-sulfanyl-L-cysteine + a sulfur acceptor  (intracellular)
   Genes: MetaCyc_GH07_1136_MONOMER

304. MNXR62633_i, EC 2.8.1.7
   H(+) + L-cysteine zwitterion + a sulfur acceptor <=> L-alanine zwitterion + S-sulfanyl-[acceptor]  (intracellular)
   Genes: MetaCyc_GH07_1136_MONOMER

305. MNXR49040_i, EC 2.8.1.6
   H(+) + biotin + 2 5'-deoxyadenosine + 2 L-methionine zwitterion + an unsulfurated sulfur acceptor <=> dethiobiotin(1-) + 2 S-adenosyl-L-methionine + S-sulfanyl-[acceptor]  (intracellular)
   Genes: MetaCyc_GH07_2010_MONOMER

306. S-adenosyl-L-methionine:tRNA 5-methylaminomethyl-2-thiouridine methyltransferase, EC 2.1.1.61
   H(+) + S-adenosyl-L-homocysteine + tRNA containing 5-methylaminomethyl-2-thiouridylate <=> S-adenosyl-L-methionine + a tRNA containing 5-aminomethyl-2-thiouridine  (intracellular)
   Genes: MetaCyc_GH07_217_MONOMER

307. MNXR24120_i, EC 2.4.99.17
   2 H(+) + an epoxyqueuosine34 in tRNA + adenine + L-methionine zwitterion <=> a 7-aminomethyl-7-deazaguanosine34 in tRNA + S-adenosyl-L-methionine  (intracellular)
   Genes: MetaCyc_GH07_137_MONOMER

308. MNXR63854_i, EC 2.4.2.29
   7-ammoniomethyl-7-deazaguanine + a guanine34 in tRNA <=> a 7-aminomethyl-7-deazaguanosine34 in tRNA + guanine  (intracellular)
   Genes: MetaCyc_GH07_138_MONOMER

309. MNXR24172_i, EC 3.2.2.1
   H2O + guanosine <=> aldehydo-D-ribose + guanine  (intracellular)

310. MNXR24255_i
   beta-D-ribose <=> aldehydo-D-ribose  (intracellular)

311. MNXR20082_i, EC 3.2.2.7
   H2O + adenosine <=> adenine + aldehydo-D-ribose  (intracellular)

312. MNXR5507_i, EC 3.2.2.-
   H2O + cytidine <=> aldehydo-D-ribose + cytosine  (intracellular)

313. MNXR6175_i, EC 3.2.2.3
   H2O + uridine <=> uracil + aldehydo-D-ribose  (intracellular)

314. MNXR24137_i, EC 3.2.2.27
   uracil + an AP(apurinic or apyrimidinic) site created by glycosylic bond cleavage <=> a DNA with uracil  (intracellular)
   Genes: MetaCyc_GH07_100_MONOMER

315. MNXR21687_i, EC 2.4.2.1
   5'-deoxy-5'-fluoroadenosine + phosphate <=> 5-fluoro-5-deoxy-D-ribose-1-phosphate + adenine  (intracellular)
   Genes: MetaCyc_GH07_793_MONOMER

316. MNXR21667_i, EC 2.4.2.1
   5'-chloro-5'-deoxyadenosine + phosphate <=> 5-chloro-5-deoxyribose 1-phosphate + adenine  (intracellular)
   Genes: MetaCyc_GH07_793_MONOMER

317. MNXR24116_i
   H(+) + S-adenosyl-L-homocysteine + a [protein]-N5-methyl-L-glutamine <=> S-adenosyl-L-methionine + a [protein]-L-glutamine  (intracellular)
   Genes: MetaCyc_GH07_1572_MONOMER

318. MNXR57399_i, EC 2.1.1.189
   H(+) + 5-methyluracil747 in 23S rRNA + S-adenosyl-L-homocysteine <=> uracil747 in 23S rRNA + S-adenosyl-L-methionine  (intracellular)
   Genes: MetaCyc_GH07_46_MONOMER

319. S-adenosyl-L-methionine:fluoride adenosyltransferase, EC 2.5.1.63
   5'-deoxy-5'-fluoroadenosine + L-methionine zwitterion <=> S-adenosyl-L-methionine + fluoride  (intracellular)

320. MNXR20781_i, EC 1.97.1.-
   S-adenosyl-L-methionine + an inactive ribonucleoside triphosphate reductase <=> an active ribonucleoside triphosphate reductase + 5'-deoxyadenosine + L-methionine zwitterion  (intracellular)
   Genes: MetaCyc_GH07_1306_MONOMER

321. MNXR61744_i, EC 3.4.11.18
   H2O + a protein with N-terminal methionine <=> L-methionine zwitterion + a peptide  (intracellular)
   Genes: MetaCyc_GH07_1781_MONOMER

322. MNXR61742_i, EC 3.4.11.15, 3.4.11.20, 3.4.11.21, 3.4.11.3, 3.4.11.6, 3.4.18.1, 3.4.21.-, 3.4.21.1, 3.4.21.10, 3.4.21.100, 3.4.21.102, 3.4.21.103, 3.4.21.106, 3.4.21.107, 3.4.21.108, 3.4.21.109, 3.4.21.112, 3.4.21.117, 3.4.21.118, 3.4.21.12, 3.4.21.19, 3.4.21.2, 3.4.21.20, 3.4.21.25, 3.4.21.26, 3.4.21.3, 3.4.21.34, 3.4.21.35, 3.4.21.36, 3.4.21.37, 3.4.21.39, 3.4.21.4, 3.4.21.48, 3.4.21.49, 3.4.21.50, 3.4.21.53, 3.4.21.57, 3.4.21.59, 3.4.21.61, 3.4.21.62, 3.4.21.63, 3.4.21.64, 3.4.21.65, 3.4.21.66, 3.4.21.67, 3.4.21.70, 3.4.21.71, 3.4.21.76, 3.4.21.78, 3.4.21.79, 3.4.21.80, 3.4.21.81, 3.4.21.82, 3.4.21.90, 3.4.21.91, 3.4.21.92, 3.4.21.93, 3.4.21.94, 3.4.21.96, 3.4.21.97, 3.4.21.99, 3.4.22.1, 3.4.22.10, 3.4.22.15, 3.4.22.16, 3.4.22.2, 3.4.22.25, 3.4.22.27, 3.4.22.3, 3.4.22.30, 3.4.22.31, 3.4.22.32, 3.4.22.33, 3.4.22.34, 3.4.22.35, 3.4.22.37, 3.4.22.38, 3.4.22.39, 3.4.22.41, 3.4.22.42, 3.4.22.43, 3.4.22.44, 3.4.22.46, 3.4.22.47, 3.4.22.48, 3.4.22.50, 3.4.22.51, 3.4.22.52, 3.4.22.6, 3.4.22.67, 3.4.22.7, 3.4.22.8, 3.4.23.1, 3.4.23.12, 3.4.23.16, 3.4.23.18, 3.4.23.19, 3.4.23.2, 3.4.23.20, 3.4.23.21, 3.4.23.22, 3.4.23.23, 3.4.23.24, 3.4.23.25, 3.4.23.26, 3.4.23.28, 3.4.23.29, 3.4.23.3, 3.4.23.30, 3.4.23.31, 3.4.23.32, 3.4.23.34, 3.4.23.40, 3.4.23.41, 3.4.23.42, 3.4.23.44, 3.4.23.47, 3.4.23.49, 3.4.23.5, 3.4.24.1, 3.4.24.11, 3.4.24.12, 3.4.24.15, 3.4.24.17, 3.4.24.18, 3.4.24.20, 3.4.24.21, 3.4.24.22, 3.4.24.23, 3.4.24.24, 3.4.24.25, 3.4.24.26, 3.4.24.27, 3.4.24.28, 3.4.24.29, 3.4.24.30, 3.4.24.31, 3.4.24.33, 3.4.24.34, 3.4.24.35, 3.4.24.36, 3.4.24.37, 3.4.24.38, 3.4.24.39, 3.4.24.40, 3.4.24.41, 3.4.24.42, 3.4.24.43, 3.4.24.44, 3.4.24.45, 3.4.24.46, 3.4.24.47, 3.4.24.48, 3.4.24.49, 3.4.24.50, 3.4.24.51, 3.4.24.52, 3.4.24.53, 3.4.24.54, 3.4.24.6, 3.4.24.60, 3.4.24.61, 3.4.24.62, 3.4.24.63, 3.4.24.65, 3.4.24.66, 3.4.24.67, 3.4.24.69, 3.4.24.72, 3.4.24.73, 3.4.24.74, 3.4.24.78, 3.4.24.81, 3.4.24.83, 3.4.24.85, 3.4.25.1, 5.3.4.1
   protein polypeptide chain <=> a peptide  (intracellular)
   Genes: MetaCyc_GH07_563_MONOMER or MetaCyc_GH07_1510_MONOMER or MetaCyc_GH07_1982_MONOMER or MetaCyc_GH07_2018_MONOMER or MetaCyc_GH07_1525_MONOMER or MetaCyc_GH07_1466_MONOMER or MetaCyc_GH07_652_MONOMER

323. MNXR61741_i, EC 3.4.11.-, 3.4.11.13, 3.4.11.22, 3.4.11.23
   H2O + protein polypeptide chain <=> an L-amino acid + a peptide  (intracellular)
   Genes: MetaCyc_GH07_1705_MONOMER or MetaCyc_GH07_1881_MONOMER or MetaCyc_GH07_271_MONOMER

324. MNXR61739_i, EC 3.4.11.1, 3.4.11.14, 3.4.11.16, 3.4.11.9, 3.4.16.5, 3.4.17.1, 3.4.17.18, 3.4.17.19
   H2O + a peptide <=> an L-amino acid + a peptide  (intracellular)
   Genes: MetaCyc_GH07_1052_MONOMER or MetaCyc_GH07_1705_MONOMER or MetaCyc_GH07_1881_MONOMER

325. MNXR61746_i, EC 3.4.11.4
   H2O + tripeptide <=> an L-amino acid + dipeptide  (intracellular)
   Genes: MetaCyc_GH07_1462_MONOMER

326. MNXR61786_i, EC 3.4.21.89
   H2O + a peptide with a leader sequence <=> a leader sequence + a peptide  (intracellular)
   Genes: MetaCyc_GH07_97_MONOMER

327. MNXR61801_i, EC 3.4.23.43
   a cleaved type IV prepillin + a peptide <=> a type IV prepillin  (intracellular)
   Genes: MetaCyc_GH07_97_MONOMER

328. MNXR61807_i, EC 3.4.24.-, 3.4.24.55, 3.4.24.76, 3.4.24.77
   H2O + protein polypeptide chain <=> a peptide  (intracellular)
   Genes: MetaCyc_GH07_1510_MONOMER or MetaCyc_GH07_1982_MONOMER

329. MNXR61783_i, EC 3.4.21.83, 3.4.24.16, 3.4.24.70
   oligopeptide <=> a peptide  (intracellular)
   Genes: MetaCyc_GH07_1510_MONOMER or MetaCyc_GH07_1982_MONOMER or MetaCyc_GH07_1924_MONOMER

330. MNXR24150_i, EC 4.4.1.-
   H2O + 3-sulfino-L-alanine <=> L-alanine zwitterion + HSO(3)(-)  (intracellular)
   Genes: MetaCyc_GH07_1619_MONOMER

331. MNXR23192_i
   H(+) + HSO(3)(-) <=> HSO(3)(-)  (intracellular)

332. MNXR63944_i, EC 2.8.1.-
   H(+) + thioredoxin disulfide + HSO(3)(-) + hydrogen sulfide <=> thioredoxin + trioxidosulfanidosulfate(1-)  (intracellular)
   Genes: MetaCyc_GH07_1557_MONOMER

333. 2'-Deoxyribonucleoside diphosphate:oxidized-thioredoxin 2'-oxidoreductase, EC 1.17.4.1
   thioredoxin + ribonucleoside diphosphate <=> thioredoxin disulfide + H2O + 2'-deoxyribonucleoside diphosphate  (intracellular)
   Genes: MetaCyc_GH07_1867_MONOMER

334. MNXR64187_i, EC 6.2.1.5
   ADP + phosphate + succinyl-CoA <=> CoA + succinate(2-) + ATP  (intracellular)
   Genes: MetaCyc_GH07_1566_MONOMER

335. MNXR64188_i, EC 6.2.1.4
   H(+) + CoA + succinate(2-) + GTP <=> GDP(2-) + phosphate + succinyl-CoA  (intracellular)
   Genes: MetaCyc_GH07_1566_MONOMER

336. MNXR64196_i, EC 2.3.1.117
   H2O + (S)-2,3,4,5-tetrahydrodipicolinate(2-) + succinyl-CoA <=> CoA + L-2-succinylamino-6-oxoheptanedioate(3-)  (intracellular)
   Genes: MetaCyc_GH07_1578_MONOMER

337. MNXR55552_i, EC 2.7.6.5
   H(+) + guanosine 3',5'-bis(diphosphate) + AMP <=> ATP + GDP(2-)  (intracellular)
   Genes: MetaCyc_GH07_297_MONOMER or MetaCyc_GH07_2054_MONOMER

338. MNXR63988_i, EC 1.17.4.-
   H2O + dGDP + an oxidized NrdH glutaredoxin-like protein <=> GDP(2-) + a reduced NrdH glutaredoxin-like protein  (intracellular)

339. MNXR63987_i, EC 1.17.4.-
   H2O + dADP + an oxidized NrdH glutaredoxin-like protein <=> ADP + a reduced NrdH glutaredoxin-like protein  (intracellular)

340. MNXR62119_i, EC 1.17.4.-
   CDP + an oxidized NrdH glutaredoxin-like protein <=> H2O + dCDP + a reduced NrdH glutaredoxin-like protein  (intracellular)

341. MNXR63986_i, EC 1.17.4.-
   UDP + a reduced NrdH glutaredoxin-like protein <=> H2O + dUDP + an oxidized NrdH glutaredoxin-like protein  (intracellular)

342. Itaconate:CoA ligase (GDP-forming), EC 6.2.1.4
   H(+) + CoA + itaconate(2-) + GTP <=> itaconyl-CoA(5-) + GDP(2-) + phosphate  (intracellular)
   Genes: MetaCyc_GH07_1566_MONOMER

343. MNXR444_i, EC 4.2.1.3
   H2O + cis-aconitate(3-) <=> D-threo-isocitrate(3-)  (intracellular)

344. MNXR62581_i, EC 1.6.5.2
   H(+) + plastoquinone-9 + NADPH <=> plastoquinol-9 + NADP(+)  (intracellular)
   Genes: MetaCyc_GH07_594_MONOMER

345. NADPH:quinone oxidoreductase, EC 1.6.5.10, 1.6.5.2
   H(+) + a quinone + NADPH <=> a quinol + NADP(+)  (intracellular)
   Genes: MetaCyc_GH07_594_MONOMER

346. MNXR24265_i, EC 1.6.5.-
   3 H(+) + methyl-1,4-benzoquinone + NADPH <=> methyl-1,4-benzoquinol + NADP(+)  (intracellular)
   Genes: MetaCyc_GH07_594_MONOMER

347. RXN3O-1803
   a palmitoyl-[acp] + a malonyl-[acp] <=> a 3-oxo-stearoyl-[acp] + CO(2) + holo-[acyl-carrier protein]  (intracellular)

348. MNXR36778_i, EC 2.3.1.179
   a 3-oxo-cis-vaccenoyl-[acp] + CO(2) + holo-[acyl-carrier protein] <=> a palmitoleoyl-[acp] + a malonyl-[acp]  (intracellular)

349. MNXR37224_i, EC 2.3.1.-
   (KDO)2-(palmitoleoyl)-lipid IVA + holo-[acyl-carrier protein] <=> a palmitoleoyl-[acp] + (KDO)2-lipid IVA  (intracellular)

350. MNXR61851_i, EC 2.3.1.9
   CoA + acetoacetyl-CoA <=> 2 acetyl-CoA(4-)  (intracellular)

351. MNXR22215_i
   2 Fe(2+) + 2 dioxygen <=> 2 Fe(3+) + 2 superoxide  (intracellular)

352. MNXR62621_i
   H(+) + Fe(2+) + hydrogen peroxide <=> Fe(3+) + H2O + hydroxyl  (intracellular)

353. MNXR62372_i
   H(+) + 8-oxo-dGTP <=> dGTP(3-) + hydroxyl  (intracellular)

354. MNXR62371_i
   H(+) + 8-oxo-GTP <=> GTP + hydroxyl  (intracellular)

355. superoxide:superoxide oxidoreductase, EC 1.15.1.1
   2 H(+) + 2 superoxide <=> hydrogen peroxide + dioxygen  (intracellular)
   Genes: MetaCyc_GH07_31_MONOMER or MetaCyc_GH07_1518_MONOMER

356. MNXR37809_i, EC 1.13.11.11, 1.13.11.52
   2 H(+) + dioxygen + L-tryptophan zwitterion <=> N-formylkynurenine  (intracellular)
   Genes: MetaCyc_GH07_610_MONOMER

357. MNXR21418_i, EC 2.7.7.80
   a carboxy-adenylated small subunit of molybdopterin synthase + diphosphate(3-) <=> a small subunit of molybdopterin synthase + ATP  (intracellular)

358. MNXR63502_i, EC 2.7.7.75
   H(+) + ATP + molybdopterin(3-) <=> diphosphate(3-) + adenylyl-molybdopterin  (intracellular)
   Genes: MetaCyc_GH07_146_MONOMER

359. adenylyl-molybdopterin:molybdate molybdate transferase (AMP-forming), EC 2.10.1.1
   H(+) + molybdic acid + adenylyl-molybdopterin <=> 3 H(+) + AMP + H2O + MoO2-molybdopterin cofactor  (intracellular)
   Genes: MetaCyc_GH07_1852_MONOMER

360. MNXR14612_i, EC 2.7.7.48, 2.7.7.6
   diphosphate(3-) + RNA <=> RNA + ribonucleoside triphosphate  (intracellular)
   Genes: MetaCyc_GH07_730_MONOMER or MetaCyc_GH07_842_MONOMER

361. MNXR17217_i, EC 2.7.7.56, 2.7.7.8
   RNA + ribonucleoside diphosphate <=> RNA + phosphate  (intracellular)
   Genes: MetaCyc_GH07_187_MONOMER or MetaCyc_GH07_1448_MONOMER

362. MNXR61660_i, EC 3.1.27.1, 3.1.27.5
   RNA + H2O <=> a 3' phosphooligonucleotide + nucleoside 3'-phosphate  (intracellular)
   Genes: MetaCyc_GH07_1937_MONOMER or MetaCyc_GH07_1107_MONOMER or MetaCyc_GH07_1909_MONOMER

363. Nucleoside-2',3'-cyclic-phosphate 3'-nucleotidohydrolase, EC 3.1.4.16
   H2O + a nucleoside 2',3'-cyclic phosphate <=> H(+) + nucleoside 3'-phosphate  (intracellular)
   Genes: MetaCyc_GH07_574_MONOMER or MetaCyc_GH07_1448_MONOMER

364. MNXR63945_i, EC 3.1.7.2
   H(+) + diphosphate(3-) + GTP <=> H(+) + guanosine 3'-diphosphate 5'-triphosphate + H2O  (intracellular)
   Genes: MetaCyc_GH07_2054_MONOMER

365. diphosphate phosphohydrolase, EC 3.6.1.1
   H(+) + 2 phosphate <=> diphosphate(3-) + H2O  (intracellular)
   Genes: MetaCyc_GH07_134_MONOMER

366. MNXR20434_i, EC 2.7.7.42
   ATP + a glutamine synthase <=> diphosphate(3-) + adenylyl-glutamine synthase  (intracellular)
   Genes: MetaCyc_GH07_2048_MONOMER

367. MNXR63935_i, EC 2.5.1.75
   Dimethylallyl diphosphate + polynucleotide <=> diphosphate(3-) + a tRNA containing N6-dimethylallyladenosine  (intracellular)
   Genes: MetaCyc_GH07_2047_MONOMER

368. MNXR20784_i, EC 6.3.4.5
   H(+) + canavaninosuccinate + diphosphate(3-) + AMP <=> O-ureidohomoserine + ATP + L-aspartate(1-)  (intracellular)
   Genes: MetaCyc_GH07_1963_MONOMER

369. MNXR62071_i, EC 2.7.7.19
   ATP + messenger RNA <=> diphosphate(3-) + messenger RNA  (intracellular)
   Genes: MetaCyc_GH07_1375_MONOMER

370. MNXR20176_i, EC 6.3.4.15
   a biotinylated [BCCP monomer] + diphosphate(3-) + AMP <=> a [biotin-carboxyl-carrier protein monomer] + ATP + biotin  (intracellular)

371. MNXR5103_i, EC 2.7.1.89
   H(+) + thiamine(1+) monophosphate(2-) + ADP <=> ATP + thiamine(1+)  (intracellular)

372. MNXR5047_i, EC 3.1.3.2
   H2O + thiamine(1+) monophosphate(2-) <=> thiamine(1+) + phosphate  (intracellular)
   Genes: MetaCyc_GH07_756_MONOMER

373. RXN-14025
   UMP(2-) + H2O <=> uridine + phosphate  (intracellular)
   Genes: MetaCyc_GH07_1290_MONOMER

374. MNXR64216_i, EC 3.6.1.45
   H2O + UDP-sugar <=> 2 H(+) + alpha-D-hexose 1-phosphate(2-) + UMP(2-)  (intracellular)
   Genes: MetaCyc_GH07_1290_MONOMER

375. MNXR63879_i, EC 2.4.1.44
   H(+) + UDP + galactosyl-glucosyl-(heptosyl)3-Kdo2-lipid A-bisphosphate <=> UDP-alpha-D-galactose + glucosyl-(heptosyl)3-Kdo2-lipid A-bisphosphate  (intracellular)

376. MNXR37957_i, EC 2.7.1.-
   H(+) + ADP + glucosyl-(heptosyl)3-Kdo2-lipid A-bisphosphate <=> ATP + glucosyl-(heptosyl)3-Kdo2-lipid A-phosphate  (intracellular)

377. MNXR37956_i, EC 2.4.-.-
   H(+) + ADP + glucosyl-(heptosyl)3-Kdo2-lipid A-phosphate <=> ADP-L-glycero-beta-D-manno-heptose + glucosyl-(heptosyl)2-Kdo2-lipid A-phosphate  (intracellular)

378. MNXR37955_i, EC 2.7.1.-
   H(+) + ADP + glucosyl-(heptosyl)2-Kdo2-lipid A-phosphate <=> ATP + glucosyl-(heptosyl)2-Kdo2-lipid A  (intracellular)

379. MNXR63878_i, EC 2.4.1.-
   H(+) + UDP + glucosyl-(heptosyl)2-Kdo2-lipid A <=> UDP-D-glucose(2-) + (heptosyl)2-Kdo2-lipid A  (intracellular)

380. MNXR37951_i, EC 2.-.-.-
   H(+) + ADP + (heptosyl)2-Kdo2-lipid A <=> ADP-L-glycero-beta-D-manno-heptose + heptosyl-Kdo2-lipid A  (intracellular)
   Genes: MetaCyc_GH07_382_MONOMER or MetaCyc_GH07_385_MONOMER

381. MNXR37961_i, EC 2.4.-.-
   H(+) + ADP + lipid A-core <=> ADP-L-glycero-beta-D-manno-heptose + galactosyl-(glucosyl)3-(heptosyl)3-Kdo2-lipid A-bisphosphate  (intracellular)

382. MNXR63881_i, EC 2.4.1.58
   H(+) + UDP + galactosyl-(glucosyl)3-(heptosyl)3-Kdo2-lipid A-bisphosphate <=> UDP-D-glucose(2-) + galactosyl-(glucosyl)2-(heptosyl)3-Kdo2-lipid A-bisphosphate  (intracellular)

383. MNXR63880_i, EC 2.4.1.73
   H(+) + UDP + galactosyl-(glucosyl)2-(heptosyl)3-Kdo2-lipid A-bisphosphate <=> UDP-D-glucose(2-) + galactosyl-glucosyl-(heptosyl)3-Kdo2-lipid A-bisphosphate  (intracellular)

384. MNXR63367_i, EC 2.4.1.11
   a glucosylated glycogenin + UDP <=> a glucosylated glycogenin + UDP-D-glucose(2-)  (intracellular)
   Genes: MetaCyc_GH07_1592_MONOMER